target_model_Cluster04_nrps (kaist-sbml/gem): Starch and sucrose metabolism
Organism: an organism or community that the file does not name
6 reactions and 10 genes.

reaction | equation | compartment | EC | gene rule | PMID
R01791: Dextrin 6-alpha-D-glucanohydrolase | H2O <-> Starch + alpha-D-glucose | cytoplasm | - | SAP1_RS00950 or SAP1_RS33180 or SAP1_RS33525 or SAP1_RS10215 | -
R00811: protein-Npi-phospho-L-histidine:sugar phosphotransferase | Protein + Sucrose <-> sucrose 6(F)-phosphate(2-) + Protein | cytoplasm | - | SAP1_RS20335 | -
R04111: protein-N(pi)-phosphohistidine:maltose 6'-phosphotransferase | Maltose + Protein <-> Protein + maltose 6'-phosphate(2-) | cytoplasm | - | SAP1_RS20335 | -
R02780: rxn11965 | Trehalose + Protein <-> Protein + alpha,alpha'-Trehalose 6-phosphate | cytoplasm | - | SAP1_RS20335 | -
R02886: 1,4-(1,3;1,4)-beta-D-glucan 4-glucanohydrolase | H2O <-> Cellulose + Cellobiose | cytoplasm | - | SAP1_RS35530 or SAP1_RS26985 or SAP1_RS09815 or SAP1_RS09810 | -
R01433: D-xylose xylohydrolase | H2O <-> D-Xylose + 1,4-beta-D-Xylan | cytoplasm | - | SAP1_RS07760 | -